One subsystem of SRR9220022.asm1 (Gibbons-Lab/2021_microbiome_course_data), a genome-scale metabolic model of an organism or community that the file does not name: 18 reactions and 19 genes.
The model file names no subsystems; reactions are grouped by the subsystem or pathway that their identifiers have in BiGG, VMH, KEGG or MetaCyc, so a group may be only a fragment of its pathway.

1. N Formyl L glutamate amidohydrolase
   N-Formyl-L-glutamate + H2O → Formate + L-Glutamate + H+  (cytosol)

2. Histidinol-phosphate transaminase, EC 2.6.1.9
   L-Glutamate + 3-(Imidazol-4-yl)-2-oxopropyl phosphate → 2-Oxoglutarate + L-Histidinol phosphate  (cytosol)
   Genes: k141_1314_152 or k141_51_57 or k141_608_28

3. Histidinol-phosphatase, EC 3.1.3.15
   H2O + L-Histidinol phosphate → L-Histidinol + Phosphate  (cytosol)
   Genes: k141_1314_153 or k141_1400_59

4. Histidinol dehydrogenase, cytosol, EC 1.1.1.23
   H2O + L-Histidinol + 2 Nicotinamide adenine dinucleotide → 3 H+ + L-Histidine + 2 Nicotinamide adenine dinucleotide - reduced  (cytosol)
   Genes: k141_1314_151

5. Histidase r, EC 4.3.1.3
   L-Histidine → Ammonium + Urocanate  (cytosol)
   Genes: k141_70_10

6. Urocanase, EC 4.2.1.49
   H2O + Urocanate → 4-Imidazolone-5-propanoate  (cytosol)
   Genes: k141_70_14

7. Imidazolonepropionase, EC 3.5.2.7
   4-Imidazolone-5-propanoate + H2O → N-Formimidoyl-L-glutamate  (cytosol)
   Genes: k141_70_12

8. Formimidoyltransferase cyclodeaminase, EC 2.1.2.5, 4.3.1.4
   N-Formimidoyl-L-glutamate + 5,6,7,8-Tetrahydrofolate → 5-Formiminotetrahydrofolate + L-Glutamate  (cytosol)
   Genes: k141_70_13

9. Histidinol dehydrogenase, EC 1.1.1.23
   H2O + L-Histidinol + 2 Nicotinamide adenine dinucleotide → 3 H+ + L-Histidine + 2 Nicotinamide adenine dinucleotide - reduced  (cytosol)
   Genes: k141_1314_151

10. Histidinol dehydrogenase step (Histidinal forming)
   L-Histidinol + Nicotinamide adenine dinucleotide ⇌ H+ + L-histidinal + Nicotinamide adenine dinucleotide - reduced  (cytosol)
   Genes: k141_1314_151

11. Histidinol dehydrogenase (histidine forming)
   H2O + L-histidinal + Nicotinamide adenine dinucleotide → 2 H+ + L-Histidine + Nicotinamide adenine dinucleotide - reduced  (cytosol)
   Genes: k141_1314_151

12. Phosphoribosylpyrophosphate synthetase, EC 2.7.6.1
   ATP + Alpha-D-Ribose 5-phosphate ⇌ AMP + H+ + 5-Phospho-alpha-D-ribose 1-diphosphate  (cytosol)
   Genes: k141_277_109 or k141_514_3 or k141_608_41

13. ATP phosphoribosyltransferase, EC 2.4.2.17
   ATP + 5-Phospho-alpha-D-ribose 1-diphosphate → Diphosphate + 1-(5-Phosphoribosyl)-ATP  (cytosol)
   Genes: k141_1314_150

14. Phosphoribosyl-ATP pyrophosphatase, EC 3.6.1.31
   H2O + 1-(5-Phosphoribosyl)-ATP → H+ + Diphosphate + 1-(5-Phosphoribosyl)-AMP  (cytosol)
   Genes: k141_1314_151 or k141_497_50 or k141_80_28

15. Phosphoribosyl-AMP cyclohydrolase, EC 3.5.4.19
   H2O + 1-(5-Phosphoribosyl)-AMP → 1-(5-Phosphoribosyl)-5-[(5-phosphoribosylamino)methylideneamino]imidazole-4-carboxamide  (cytosol)
   Genes: k141_1314_151 or k141_80_28

16. 1-(5-phosphoribosyl)-5-[(5-phosphoribosylamino)methylideneamino)imidazole-4-carboxamide isomerase, EC 5.3.1.16
   1-(5-Phosphoribosyl)-5-[(5-phosphoribosylamino)methylideneamino]imidazole-4-carboxamide ⇌ 5-[(5-phospho-1-deoxyribulos-1-ylamino)methylideneamino]-1-(5-phosphoribosyl)imidazole-4-carboxamide  (cytosol)
   Genes: k141_80_26 or k141_80_27

17. Imidazole-glycerol-3-phosphate synthase, EC 2.4.2.-, 4.1.3.-
   L-Glutamine + 5-[(5-phospho-1-deoxyribulos-1-ylamino)methylideneamino]-1-(5-phosphoribosyl)imidazole-4-carboxamide → 5-Amino-1-(5-Phospho-D-ribosyl)imidazole-4-carboxamide + D-erythro-1-(Imidazol-4-yl)glycerol 3-phosphate + L-Glutamate + H+  (cytosol)
   Genes: k141_80_25 or k141_80_27 or (k141_80_25 and k141_80_27)

18. Imidazoleglycerol-phosphate dehydratase, EC 4.2.1.19
   D-erythro-1-(Imidazol-4-yl)glycerol 3-phosphate → H2O + 3-(Imidazol-4-yl)-2-oxopropyl phosphate  (cytosol)
   Genes: k141_1314_153

Subsystem: Histidine metabolism